Methylglyoxal Metabolism in Vibrio fluvialis ATCC 33809
Subsystem of EMBL GEMs Vibrio fluvialis ATCC 33809, a genome-scale metabolic model of Vibrio fluvialis ATCC 33809. It holds 5 reactions and 8 genes.
The model file names no subsystems; reactions are grouped by the subsystem or pathway that their identifiers have in BiGG, VMH, KEGG or MetaCyc, so a group may be only a fragment of its pathway.

- H+ + D-Lactaldehyde + Nicotinamide adenine dinucleotide - reduced <=> (R)-Propane-1,2-diol + Nicotinamide adenine dinucleotide in the cytosol. Lacaldehyde reductase (R-propane-1,2-diol forming) (EC 1.1.1.77), encoded by AL536_RS37555.
- Dihydroxyacetone phosphate => Methylglyoxal + Phosphate in the cytosol. Methylglyoxal synthase (EC 4.2.3.3), encoded by AL536_RS25525 (can also be spontaneous).
- H+ + Methylglyoxal + Nicotinamide adenine dinucleotide phosphate - reduced => Acetol + Nicotinamide adenine dinucleotide phosphate in the cytosol. Aldose reductase (methylglyoxal) (EC 1.1.1.-), encoded by AL536_RS31400 or dkgB.
- Reduced glutathione + Methylglyoxal => (R)-S-Lactoylglutathione in the cytosol. Lactoylglutathione lyase (EC 4.4.1.5), encoded by gloA or gloA2.
- H2O + (R)-S-Lactoylglutathione => Reduced glutathione + H+ + D-Lactate in the cytosol. Hydroxyacylglutathione hydrolase (EC 3.1.2.6), encoded by gloB or AL536_RS35595.

Genes: AL536_RS31400, dkgB, gloB, AL536_RS35595, AL536_RS37555, gloA, gloA2, AL536_RS25525